modelGb1_bin17 (Angione-Lab/XTREAM-WP2-metabolic-modelling): Transport, Outer Membrane Porin
Organism: an organism or community that the file does not name
43 reactions and 1 gene.
The model file names no subsystems; reactions are grouped by the subsystem or pathway that their identifiers have in BiGG, VMH, KEGG or MetaCyc, so a group may be only a fragment of its pathway.

- Meso-2,6-Diaminoheptanedioate [extracellular space] <-> Meso-2,6-Diaminoheptanedioate [periplasm]. Meso-2,6-Diaminoheptanedioate transport via diffusion (extracellular to periplasm), no gene assigned.
- Acetate [extracellular space] <-> Acetate [periplasm]. Acetate transport via diffusion (extracellular to periplasm), encoded by NODE_3544_length_10816_cov_17_199703.
- D-Alanyl-D-alanine [extracellular space] <-> D-Alanyl-D-alanine [periplasm]. D-alanyl-D-alanine (DalaDala) transport via diffusion (extracellular to periplasm), no gene assigned.
- Calcium [extracellular space] <-> Calcium [periplasm]. Calcium (Ca+2) transport via diffusion (extracellular to periplasm) (EC 3.6.3.8), encoded by NODE_3544_length_10816_cov_17_199703.
- Cadmium [extracellular space] <-> Cadmium [periplasm]. Cadmium (Cd+2) transport via diffusion (extracellular to periplasm), encoded by NODE_3544_length_10816_cov_17_199703.
- Chloride [extracellular space] <-> Chloride [periplasm]. Chloride (Cl-1) transport via diffusion (extracellular to periplasm), encoded by NODE_3544_length_10816_cov_17_199703.
- CO2 [extracellular space] <-> CO2 [periplasm]. CO2 transport via diffusion (extracellular to periplasm), encoded by NODE_3544_length_10816_cov_17_199703 (can also be spontaneous).
- Co2+ [extracellular space] <-> Co2+ [periplasm]. Cobalt (Co+2) transport via diffusion (extracellular to periplasm), encoded by NODE_3544_length_10816_cov_17_199703.
- Copper [extracellular space] <-> Copper [periplasm]. Copper (Cu+2) transport via diffusion (extracellular to periplasm), encoded by NODE_3544_length_10816_cov_17_199703.
- Ethanol [extracellular space] <-> Ethanol [periplasm]. Ethanol transport via diffusion (extracellular to periplasm), encoded by NODE_3544_length_10816_cov_17_199703.
- Fe2+ [extracellular space] <-> Fe2+ [periplasm]. Iron (II) transport via diffusion (extracellular to periplasm), encoded by NODE_3544_length_10816_cov_17_199703.
- Iron (Fe3+) [extracellular space] <-> Iron (Fe3+) [periplasm]. Iron (III) transport via diffusion (extracellular to periplasm), encoded by NODE_3544_length_10816_cov_17_199703.
- Formate [extracellular space] <-> Formate [periplasm]. Formate transport via diffusion (extracellular to periplasm), encoded by NODE_3544_length_10816_cov_17_199703.
- Glycerophosphoglycerol [extracellular space] <-> Glycerophosphoglycerol [periplasm]. Glycerophoglycerol transport via diffusion (extracellular to periplasm), no gene assigned.
- Glycerol [extracellular space] <-> Glycerol [periplasm]. Glycerol transport via diffusion (extracellular to periplasm), encoded by NODE_3544_length_10816_cov_17_199703.
- Reduced glutathione [extracellular space] <-> Reduced glutathione [periplasm]. Glutathione transport via diffusion (extracellular to periplasm), no gene assigned.
- Hydrogen peroxide [extracellular space] <-> Hydrogen peroxide [periplasm]. Hydrogen peroxide transport via diffusion (external), spontaneous (no gene).
- H2O [extracellular space] <-> H2O [periplasm]. H2O transport via diffusion (extracellular to periplasm), encoded by NODE_3544_length_10816_cov_17_199703 (can also be spontaneous).
- Hydrogen sulfide [extracellular space] <-> Hydrogen sulfide [periplasm]. H2s transport via diffusion (extracellular to periplasm), no gene assigned.
- L-Histidine [extracellular space] <-> L-Histidine [periplasm]. L-histidine transport via diffusion (extracellular to periplasm), no gene assigned.
- H+ [extracellular space] <-> H+ [periplasm]. Proton transport via diffusion (extracellular to periplasm), encoded by NODE_3544_length_10816_cov_17_199703.
- L-Isoleucine [extracellular space] <-> L-Isoleucine [periplasm]. L-isoleucine transport via diffusion (extracellular to periplasm), encoded by NODE_3544_length_10816_cov_17_199703.
- Indole [extracellular space] <-> Indole [periplasm]. Indole transport via diffusion (extracellular to periplasm), no gene assigned.
- Potassium [extracellular space] <-> Potassium [periplasm]. Potassium transport via diffusion (extracellular to periplasm), encoded by NODE_3544_length_10816_cov_17_199703.
- L-Leucine [extracellular space] <-> L-Leucine [periplasm]. L-leucine transport via diffusion (extracellular to periplasm), encoded by NODE_3544_length_10816_cov_17_199703.
- L-Lysine [extracellular space] <-> L-Lysine [periplasm]. L-lysine transport via diffusion (extracellular to periplasm), encoded by NODE_3544_length_10816_cov_17_199703.
- L-Methionine [extracellular space] <-> L-Methionine [periplasm]. L-methionine transport via diffusion (extracellular to periplasm), no gene assigned.
- Magnesium [extracellular space] <-> Magnesium [periplasm]. Magnesium (Mg+2) transport via diffusion (extracellular to periplasm), encoded by NODE_3544_length_10816_cov_17_199703.
- Nitrous oxide [extracellular space] <-> Nitrous oxide [periplasm]. Nitrious oxide transport via diffusion (extracellular to periplasm), no gene assigned.
- Sodium [extracellular space] <-> Sodium [periplasm]. Sodium transport via diffusion (extracellular to periplasm), encoded by NODE_3544_length_10816_cov_17_199703.
- Ammonium [extracellular space] <-> Ammonium [periplasm]. Ammonia transport via diffusion (extracellular to periplasm), encoded by NODE_3544_length_10816_cov_17_199703 (can also be spontaneous).
- Nickel [extracellular space] <-> Nickel [periplasm]. Nickel transport via diffusion (extracellular to periplasm), encoded by NODE_3544_length_10816_cov_17_199703.
- Nitrite [extracellular space] <-> Nitrite [periplasm]. Nitrite transport via diffusion (extracellular to periplasm), encoded by NODE_3544_length_10816_cov_17_199703.
- O2 [extracellular space] <-> O2 [periplasm]. Oxygen transport via diffusion (extracellular to periplasm), spontaneous (no gene).
- Phenylacetaldehyde [extracellular space] <-> Phenylacetaldehyde [periplasm]. Phenethylacetaldehyde transport via diffusion (extracellular to periplasm), no gene assigned.
- Phosphate [extracellular space] <-> Phosphate [periplasm]. Phosphate transport via diffusion (extracellular to periplasm), encoded by NODE_3544_length_10816_cov_17_199703.
- Propionate (n-C3:0) [extracellular space] <-> Propionate (n-C3:0) [periplasm]. Propionate transport via diffusion, encoded by NODE_3544_length_10816_cov_17_199703.
- L-Proline [extracellular space] <-> L-Proline [periplasm]. L-proline transport via diffusion (extracellular to periplasm), no gene assigned.
- Putrescine [extracellular space] <-> Putrescine [periplasm]. Putrescine transport via diffusion (extracellular to periplasm), no gene assigned.
- Sulfite [extracellular space] <-> Sulfite [periplasm]. Sulfite transport via diffusion (extracellular to periplasm), encoded by NODE_3544_length_10816_cov_17_199703.
- Thiosulfate [extracellular space] <-> Thiosulfate [periplasm]. Thiosulfate transport via diffusion (extracellular to periplasm), encoded by NODE_3544_length_10816_cov_17_199703.
- L-Valine [extracellular space] <-> L-Valine [periplasm]. L-valine transport via diffusion (extracellular to periplasm), encoded by NODE_3544_length_10816_cov_17_199703.
- Zinc [extracellular space] <-> Zinc [periplasm]. Zinc (Zn+2) transport via diffusion (extracellular to periplasm), encoded by NODE_3544_length_10816_cov_17_199703.